1150298.2426 (emmamglass/ProbioticsAndWomensHealth): gibberellin biosynthesis II (early C-3 hydroxylation)
Organism: Fusicatenibacter saccharivorans
3 reactions.
The model file names no subsystems; reactions are grouped by the subsystem or pathway that their identifiers have in BiGG, VMH, KEGG or MetaCyc, so a group may be only a fragment of its pathway.

1. RXN-7589 (rxn24319_c), EC 1.14.11.-
   2-Oxoglutarate + Gibberellin A14 + O2 ⇌ Succinate + Gibberellin A37 open lactone + CO2  (cytosol)

2. rxn43642_c
   Gibberellin A36 + NADP + O2 + 2-Oxoglutarate ⇌ Gibberellin A4 + NADPH + 2 CO2 + Succinate  (cytosol)

3. RXN-7590 (rxn24320_c), EC 1.14.11.-
   O2 + 2-Oxoglutarate + Gibberellin A37 open lactone ⇌ H2O + CO2 + Succinate + Gibberellin A36  (cytosol)